# Cardiolipin Biosynthesis CL(20:4(5Z,8Z,11Z,14Z)/20:3(11Z,14Z,17Z)/20:4(5Z,8Z,11Z,14Z)/18:2(9Z,12Z)) (SMP0248888)

Organism: Homo sapiens
Category: Metabolite Pathway / Metabolic

## Summary
Cardiolipin (CL) is an important component of the inner mitochondrial membrane where it constitutes about 20% of the total lipid composition. It is essential for the optimal function of numerous enzymes that are involved in mitochondrial energy metabolism (Wikipedia). Cardiolipin biosynthesis occurs mainly in the mitochondria, but there also exists an alternative synthesis route for CDP-diacylglycerol that takes place in the endoplasmic reticulum. This second route may supplement this pathway. All membrane-localized enzymes are coloured dark green in the image. First, dihydroxyacetone phosphate (or glycerone phosphate) from glycolysis is used by the cytosolic enzyme glycerol-3-phosphate dehydrogenase [NAD(+)] to synthesize sn-glycerol 3-phosphate. Second, the mitochondrial outer membrane enzyme glycerol-3-phosphate acyltransferase esterifies an acyl-group to the sn-1 position of sn-glycerol 3-phosphate to form 1-acyl-sn-glycerol 3-phosphate (lysophosphatidic acid or LPA). Third, the enzyme 1-acyl-sn-glycerol-3-phosphate acyltransferase converts LPA into phosphatidic acid (PA or 1,2-diacyl-sn-glycerol 3-phosphate) by esterifying an acyl-group to the sn-2 position of the glycerol backbone. PA is then transferred to the inner mitochondrial membrane to continue cardiolipin synthesis. Fourth, magnesium-dependent phosphatidate cytidylyltransferase catalyzes the conversion of PA into CDP-diacylglycerol. Fifth, CDP-diacylglycerol--glycerol-3-phosphate 3-phosphatidyltransferase synthesizes phosphatidylglycerophosphate (PGP). Sixth, phosphatidylglycerophosphatase and protein-tyrosine phosphatase dephosphorylates PGP to form phosphatidylglycerol (PG). Last, cardiolipin synthase catalyzes the synthesis of cardiolipin by transferring a phosphatidyl group from a second CDP-diacylglycerol to PG. It requires a divalent metal cation cofactor.

## Reactions among these elements
1. Dihydroxyacetone phosphate + NADH => Glycerol 3-phosphate + NAD; catalysed by Glycerol-3-phosphate dehydrogenase [NAD(+)], cytoplasmic (GPD1)
2. Arachidonyl-CoA + Glycerol 3-phosphate => Coenzyme A + LysoPA(20:4(5Z,8Z,11Z,14Z)/0:0); catalysed by Glycerol-3-phosphate acyltransferase (GPAM)

## Proteins
Glycerol-3-phosphate dehydrogenase [NAD(+)], cytoplasmic (GPD1, P21695); 1-Acyl-sn-glycerol-3-phosphate acyltransferase epsilon (AGPAT5, Q9NUQ2); Phosphatidate cytidylyltransferase 2 (CDS2, O95674); CDP-diacylglycerol--glycerol-3-phosphate 3-phosphatidyltransferase, mitochondrial (PGS1, Q32NB8); Phosphatidylglycerophosphatase and protein-tyrosine phosphatase 1 (PTPMT1, Q8WUK0); Cardiolipin synthase (CRLS1, Q9UJA2); Glycerol-3-phosphate acyltransferase

## Genes in the diagram
GPAM

## Metabolites
Arachidonyl-CoA; CDP-DG(20:4(5Z,8Z,11Z,14Z)/18:2(9Z,12Z)); Coenzyme A; Cytidine monophosphate; Cytidine triphosphate; Dihydroxyacetone phosphate; Eicosatrienoyl-CoA; Glycerol 3-phosphate; Hydrogen Ion; LysoPA(20:4(5Z,8Z,11Z,14Z)/0:0); NAD; NADH; PG(16:0/16:0); Phosphate; Pyrophosphate; Water

## References
PMID 16678169, PMID 21173190, PMID 22409430, PMID 16460752, PMID 24549054, PMID 7772607, PMID 14702039, PMID 17974005